Murein Recycling in Klebsiella pneumoniae strain KP6973
Subsystem of iYL1228 strain model KP6973, a genome-scale metabolic model of Klebsiella pneumoniae strain KP6973. It holds 30 reactions and 25 genes.

- N-Acetyl-D-glucosamine(anhydrous)N-Acetylmuramyl-tetrapeptide + H2O -> L-alanine-D-glutamate-meso-2,6-diaminoheptanedioate-D-alanine + N-Acetyl-D-glucosamine(anhydrous)N-Acetylmuramic acid in the cytosol. N-Acetyl-D-glucosamine(anhydrous)N-Acetylmuramyl-tetrapeptide amidase, encoded by ampD.
- L-alanine-D-glutamate-meso-2,6-diaminoheptanedioate-D-alanine + H2O -> L-alanine-D-glutamate-meso-2,6-diaminoheptanedioate + D-Alanine in the cytosol. Tetrapeptide L,D-carboxypeptidase, encoded by ldcA.
- L-alanine-D-glutamate-meso-2,6-diaminoheptanedioate + H2O -> Meso-2,6-Diaminoheptanedioate + L-alanine-D-glutamate in the cytosol. L-alanyl-gamma-D-glutamyl-meso-diaminopimelate hydrolase, encoded by ycjI.
- L-alanine-D-glutamate <-> L-alanine-L-glutamate in the cytosol. L-alanyl-gamma-glutamate epimerase (EC 5.1.1.20), encoded by ycjG.
- L-alanine-L-glutamate + H2O -> L-Alanine + L-Glutamate in the cytosol. L-alanyl-gamma-L-glutamate peptidase (EC 3.4.13.18), encoded by pepD.
- L-alanine-D-glutamate-meso-2,6-diaminoheptanedioate + ATP C10H12N5O13P3 + UDP-N-acetylmuramate -> ADP C10H12N5O10P2 + H+ + Phosphate + UDP-N-acetylmuramoyl-L-alanyl-D-gamma-glutamyl-meso-2,6-diaminopimelate in the cytosol. UDP-N-acetylmuramate:L-alanyl-gamma-D-glutamyl-meso-diaminopimelate ligase, encoded by mpl.
- L-alanine-D-glutamate-meso-2,6-diaminoheptanedioate-D-alanine + ATP C10H12N5O13P3 + UDP-N-acetylmuramate -> ADP C10H12N5O10P2 + H+ + Phosphate + UDP-N-acetylmuramoyl-L-alanyl-D-gamma-glutamyl-meso-2,6-diaminopimelate-D-alanine in the cytosol. UDP-N-acetylmuramate:L-alanyl-gamma-D-glutamyl-meso-diaminopimelate-D-alanine ligase, encoded by mpl.
- H2O + UDP-N-acetylmuramoyl-L-alanyl-D-gamma-glutamyl-meso-2,6-diaminopimelate-D-alanine -> D-Alanine + UDP-N-acetylmuramoyl-L-alanyl-D-gamma-glutamyl-meso-2,6-diaminopimelate in the cytosol. UDP-N-acetylmuramoyl-L-alanyl-D-gamma-glutamyl-meso-2,6-diaminopimelate-D-alanine L,D-carboxypeptidase, encoded by ldcA.
- N-Acetyl-D-glucosamine(anhydrous)N-Acetylmuramic acid + H2O -> N-Acetyl-D-glucosamine + 1,6-anhydrous-N-Acetylmuramate in the cytosol. N-Acetyl-D-glucosamine(anhydrous)N-Acetylmuramyl beta -1,4-N-acetylglucosaminidase, encoded by nagZ.
- N-Acetyl-D-glucosamine + ATP C10H12N5O13P3 -> N-Acetyl-D-glucosamine 6-phosphate + ADP C10H12N5O10P2 + H+ in the cytosol. N-acetylglucosamine kinase (EC 2.7.1.59), encoded by ycfX.
- 1,6-anhydrous-N-Acetylmuramate + ATP C10H12N5O13P3 + H2O -> N-acetylmuramate 6-phosphate + ADP C10H12N5O10P2 + H+ in the cytosol. 1,6-anhydrous-N-Acetylmuramate kinase, encoded by ydhH.
- N-Acetyl-D-glucosamine(anhydrous)N-Acetylmuramyl-tetrapeptide + H2O -> D-Alanine + N-Acetyl-D-glucosamine(anhydrous)N-Acetylmuramyl-tripeptide in the cytosol. N-Acetyl-D-glucosamine(anhydrous)N-Acetylmuramyl-tetrapeptide L,D-carboxypeptidase, encoded by ldcA.
- N-Acetyl-D-glucosamine(anhydrous)N-Acetylmuramyl-tripeptide + H2O -> L-alanine-D-glutamate-meso-2,6-diaminoheptanedioate + N-Acetyl-D-glucosamine(anhydrous)N-Acetylmuramic acid in the cytosol. N-Acetyl-D-glucosamine(anhydrous)N-Acetylmuramyl-tripeptide amidase, encoded by ampD.
- N-Acetyl-D-glucosamine(anhydrous)N-Acetylmuramyl-tripeptide + H2O -> N-Acetyl-D-glucosamine + 1,6-anhydrous-N-Acetylmuramyl-tripeptide in the cytosol. N-Acetyl-D-glucosamine(anhydrous)N-Acetylmuramyl-tripeptide beta -1,4-N-acetylglucosaminidase, encoded by nagZ.
- 1,6-anhydrous-N-Acetylmuramyl-tripeptide + H2O -> L-alanine-D-glutamate-meso-2,6-diaminoheptanedioate + 1,6-anhydrous-N-Acetylmuramate in the cytosol. Anhydrous-N-Acetylmuramyl-tripeptide amidase, encoded by ampD.
- N-Acetyl-D-glucosamine(anhydrous)N-Acetylmuramyl-tetrapeptide + H2O -> N-Acetyl-D-glucosamine + 1,6-anhydrous-N-Acetylmuramyl-tetrapeptide in the cytosol. N-Acetyl-D-glucosamine(anhydrous)N-Acetylmuramyl-tetrapeptide beta -1,4-N-acetylglucosaminidase, encoded by nagZ.
- 1,6-anhydrous-N-Acetylmuramyl-tetrapeptide + H2O -> L-alanine-D-glutamate-meso-2,6-diaminoheptanedioate-D-alanine + 1,6-anhydrous-N-Acetylmuramate in the cytosol. Anhydrous-N-Acetylmuramyl-tetrapeptide amidase, encoded by ampD.
- 1,6-anhydrous-N-Acetylmuramyl-tetrapeptide + H2O -> D-Alanine + 1,6-anhydrous-N-Acetylmuramyl-tripeptide in the cytosol. Anhydrous-N-Acetylmuramyl-tetrapeptide L,D-carboxypeptidase, encoded by ldcA.
- H2O + Two disacharide linked murein units, tripeptide crosslinked tetrapeptide (A2pm->D-ala) (middle of chain) -> Two linked disacharide tetrapeptide and tripeptide murein units (uncrosslinked, middle of chain) in the periplasm. Murein D,D-endopeptidase (murein3px4p) (periplasm), encoded by dacB or pbpG.
- Two linked disacharide tetrapeptide and tripeptide murein units (uncrosslinked, middle of chain) -> N-Acetyl-D-glucosamine(anhydrous)N-Acetylmuramyl-tripeptide + N-Acetyl-D-glucosamine(anhydrous)N-Acetylmuramyl-tetrapeptide in the periplasm. Murein lytic transglycosylase (murein4p3p) (periplasm), encoded by slt or mltE or mltC or mltB or mltA.
- N-Acetyl-D-glucosamine(anhydrous)N-Acetylmuramyl-tripeptide + H2O -> L-alanine-D-glutamate-meso-2,6-diaminoheptanedioate + N-Acetyl-D-glucosamine(anhydrous)N-Acetylmuramic acid in the periplasm. N-Acetyl-D-glucosamine(anhydrous)N-Acetylmuramyl-tripeptide amidase (periplasm), encoded by amiC or amiB or amiA.
- L-alanine-D-glutamate-meso-2,6-diaminoheptanedioate [periplasm] + ATP C10H12N5O13P3 [cytosol] + H2O [cytosol] -> L-alanine-D-glutamate-meso-2,6-diaminoheptanedioate [cytosol] + ADP C10H12N5O10P2 [cytosol] + H+ [cytosol] + Phosphate [cytosol]. Tripeptide (LalaDgluMdap) transport via ABC system (periplasm), encoded by oppD and oppF and mppA and oppC and oppB.
- N-Acetyl-D-glucosamine(anhydrous)N-Acetylmuramyl-tetrapeptide + H2O -> L-alanine-D-glutamate-meso-2,6-diaminoheptanedioate-D-alanine + N-Acetyl-D-glucosamine(anhydrous)N-Acetylmuramic acid in the periplasm. N-Acetyl-D-glucosamine(anhydrous)N-Acetylmuramyl-tetrapeptide amidase (periplasm), encoded by amiA or amiC or amiB.
- L-alanine-D-glutamate-meso-2,6-diaminoheptanedioate-D-alanine [periplasm] + ATP C10H12N5O13P3 [cytosol] + H2O [cytosol] -> L-alanine-D-glutamate-meso-2,6-diaminoheptanedioate-D-alanine [cytosol] + ADP C10H12N5O10P2 [cytosol] + H+ [cytosol] + Phosphate [cytosol]. Tetrapeptide (LalaDgluMdapDala) transport via ABC system (periplasm), encoded by oppD and oppA and oppF and oppC and oppB.
- H2O + Two disacharide linked murein units, pentapeptide crosslinked tetrapeptide (A2pm->D-ala) (middle of chain) -> Two linked disacharide pentapeptide and tetrapeptide murein units (uncrosslinked, middle of chain) in the periplasm. Murein D,D-endopeptidase (murein5px4p) (periplasm), encoded by pbpG or dacB.
- H2O + Three disacharide linked murein units (tetrapeptide crosslinked tetrapeptide (A2pm->D-ala) & tetrapeptide corsslinked tetrapeptide (A2pm->D-ala)) (middle of chain) -> Three disacharide linked murein units (tetrapeptide crosslinked tetrapeptide (A2pm->D-ala), one uncrosslinked tetrapaptide) (middle of chain) in the periplasm. Murein D,D-endopeptidase (murein4px4px4p) (periplasm), encoded by pbpG or dacB.
- Three disacharide linked murein units (tetrapeptide crosslinked tetrapeptide (A2pm->D-ala), one uncrosslinked tetrapaptide) (middle of chain) -> N-Acetyl-D-glucosamine(anhydrous)N-Acetylmuramyl-tetrapeptide + Two disacharide linked murein units, tetrapeptide corsslinked tetrapeptide (A2pm->D-ala) (middle of chain) in the periplasm. Murein lytic transglycosylase (murein4px4p4p) (periplasm), encoded by mltB or mltC or mltE or slt or mltA.
- H2O + Two disacharide linked murein units, tetrapeptide corsslinked tetrapeptide (A2pm->D-ala) (middle of chain) -> Two linked disacharide tetrapeptide murein units (uncrosslinked, middle of chain) in the periplasm. Murein D,D-endopeptidase (murein4px4p) (periplasm), encoded by dacB or pbpG.
- Two linked disacharide tetrapeptide murein units (uncrosslinked, middle of chain) -> 2 N-Acetyl-D-glucosamine(anhydrous)N-Acetylmuramyl-tetrapeptide in the periplasm. Murein lytic transglycosylase (murein4p4p) (periplasm), encoded by slt or mltE or mltC or mltA or mltB.
- Two linked disacharide tripeptide murein units (uncrosslinked, middle of chain) -> 2 N-Acetyl-D-glucosamine(anhydrous)N-Acetylmuramyl-tripeptide in the periplasm. Murein lytic transglycosylase (murein3p3p) (periplasm), encoded by mltE or mltA or mltC or mltB or slt.

Genes: oppD, oppF, mppA, oppC, oppB, ldcA, oppA, ycfX, ampD, amiC, amiB, amiA, nagZ, ycjG, ydhH, ycjI, pepD, dacB, pbpG, slt, mltE, mltC, mltA, mltB, mpl